One subsystem of Model Exported from COBRA Toolbox (emilpaulitz/PCM), a genome-scale metabolic model of an organism or community that the file does not name: 11 reactions and 6 genes.

reaction | equation | compartment | EC | gene rule | PMID
O-phospho-L-serine phosphohydrolase | H2O, water + O-Phosphoserine + 4.28153 prot_G00114 => Orthophosphate + Serine | chloroplast | 3.1.3.3 | ATTaz_0_1G27010 | -
3-Phospho-D-glycerate:NAD+ 2-oxidoreductase | 3-Phosphoglycerate + NAD+ + 0.103971 prot_G00139 => NADH + H+, proton + 3-Phosphohydroxypyruvate | chloroplast | 1.1.1.95 | ATTaz_0_1G26170 | -
3-Phospho-D-glycerate:NAD+ 2-oxidoreductase (reversible) | NADH + H+, proton + 3-Phosphohydroxypyruvate + 0.00622726 prot_G00139 => 3-Phosphoglycerate + NAD+ | chloroplast | 1.1.1.95 | ATTaz_0_1G26170 | -
3-Phospho-D-glycerate:NAD+ 2-oxidoreductase | 3-Phosphoglycerate + NAD+ + 0.0970338 prot_G00658 => NADH + H+, proton + 3-Phosphohydroxypyruvate | chloroplast | 1.1.1.95 | ATTaz_0_3G28780 | -
3-Phospho-D-glycerate:NAD+ 2-oxidoreductase (reversible) | NADH + H+, proton + 3-Phosphohydroxypyruvate + 0.00581177 prot_G00658 => 3-Phosphoglycerate + NAD+ | chloroplast | 1.1.1.95 | ATTaz_0_3G28780 | -
3-Phospho-D-glycerate:NAD+ 2-oxidoreductase | 3-Phosphoglycerate + NAD+ + 0.0987901 prot_G01080 => NADH + H+, proton + 3-Phosphohydroxypyruvate | chloroplast | 1.1.1.95 | ATTaz_0_4G41350 | -
3-Phospho-D-glycerate:NAD+ 2-oxidoreductase (reversible) | NADH + H+, proton + 3-Phosphohydroxypyruvate + 0.00591697 prot_G01080 => 3-Phosphoglycerate + NAD+ | chloroplast | 1.1.1.95 | ATTaz_0_4G41350 | -
3-Phosphoserine:2-oxoglutarate aminotransferase (reversible) | Glutamate + 3-Phosphohydroxypyruvate + 0.748259 prot_G00549 => alpha-Ketoglutarate, 2-Oxoglutarate + O-Phosphoserine | chloroplast | 2.6.1.52 | ATTaz_0_2G17740 | -
3-Phosphoserine:2-oxoglutarate aminotransferase | alpha-Ketoglutarate, 2-Oxoglutarate + O-Phosphoserine + 0.748259 prot_G00549 => Glutamate + 3-Phosphohydroxypyruvate | chloroplast | 2.6.1.52 | ATTaz_0_2G17740 | -
3-Phosphoserine:2-oxoglutarate aminotransferase (reversible) | Glutamate + 3-Phosphohydroxypyruvate + 0.757722 prot_G01189 => alpha-Ketoglutarate, 2-Oxoglutarate + O-Phosphoserine | chloroplast | 2.6.1.52 | ATTaz_0_4G42750 | -
3-Phosphoserine:2-oxoglutarate aminotransferase | alpha-Ketoglutarate, 2-Oxoglutarate + O-Phosphoserine + 0.757722 prot_G01189 => Glutamate + 3-Phosphohydroxypyruvate | chloroplast | 2.6.1.52 | ATTaz_0_4G42750 | -

Genes: ATTaz_0_1G27010, ATTaz_0_1G26170, ATTaz_0_3G28780, ATTaz_0_4G41350, ATTaz_0_2G17740, ATTaz_0_4G42750

Subsystem: MetaCyc:L-serine biosynthesis I